O-Antigen nucleotide sugar biosynthesis - Alteromonas sp. 4B03
KEGG pathway alts00541
Organism: Alteromonas sp. 4B03 (Prokaryotes > Bacteria > other Gammaproteobacteria > Alteromonas)
The steps and any description are KEGG's general ones. This genome's genes are matched to them by orthology.
Only part of this genome's gene assignments is listed here.
Class: Metabolism > Glycan biosynthesis and metabolism

## Reactions
  N-Acetyl-alpha-D-glucosamine 1-phosphate => UDP-N-acetyl-alpha-D-glucosamine. UTP + N-Acetyl-alpha-D-glucosamine 1-phosphate <=> Diphosphate + UDP-N-acetyl-alpha-D-glucosamine (R00416, EC 2.7.7.23). Catalysed by bifunctional UDP-N-acetylglucosamine pyrophosphorylase / glucosamine-1-phosphate N-acetyltransferase: glmU (VYL94_19175).
